Stanieria-Cyanosphaera (paromita98/RECONSTRUCTION-OF-GENOME-SCALE-METABOLIC-MODEL): tetracenomycin C biosynthesis
Organism: Stanieria cyanosphaera
3 reactions and 1 gene.

1. malonyl-CoA carboxy-lyase (acetyl-CoA-forming), EC 4.1.1.9
   H+ + Malonyl-CoA => CO2 + Acetyl-CoA  (cytosol)
   Genes: NC_019748_1_1023790_1025004

2. Methylmalonyl-CoA carboxy-lyase, EC 4.1.1.9
   Methylmalonyl-CoA => CO2 + Propionyl-CoA  (cytosol)
   Genes: NC_019748_1_1023790_1025004

3. methylmalonyl-CoA carboxy-lyase, EC 4.1.1.9
   H+ + L-methylmalonyl-CoA => CO2 + Propionyl-CoA  (cytosol)
   Genes: NC_019748_1_1023790_1025004